One subsystem of 242230.3 (emmamglass/ProbioticsAndWomensHealth), a genome-scale metabolic model of Eggerthella sinensis: 80 reactions and 112 genes.
The model file names no subsystems; reactions are grouped by the subsystem or pathway that their identifiers have in BiGG, VMH, KEGG or MetaCyc, so a group may be only a fragment of its pathway.
Identifiers like emx:FKV68_21460 are KEGG genes, often of other species, which seem to stand in for this genome's matching genes.

reaction | equation | compartment | EC | gene rule | PMID
Adenylate Cyclase, Nucleus | ATP → PPi + cAMP + H+ | cytosol | 4.6.1.1 | emx:FKV68_21460 or len:LEP3755_10520 or ter:Tery_3412 or bof:FQV39_14950 or mmic:RN08_1798 or oxy:HCG48_24790 or dvm:DvMF_1407 or dsf:UWK_00157 or rhl:LPU83_pLPU83d0820 or msl:Msil_1887 or dsl:Dacsa_1495 or lfs:HFV01_24045 or mtun:MTUNDRAET4_3141 or ctm:Cabther_B0819 or rrs:RoseRS_2694 or rhz:RHPLAN_22740 or aba:Acid345_2395 or fre:Franean1_6440 or gba:J421_5846 or arp:NIES39_A07050 | -
Adenosine 3',5'-Phosphate 5'-Nucleotidohydrolase, Nucleus | H2O + cAMP → AMP + H+ | cytosol | 3.1.4.17, 3.1.4.53 | bsca:BBSC_0132 or pchi:PC41400_28730 or fsy:FsymDg_3445 | -
Guanylate Cyclase, Nucleus | GTP → cGMP + PPi + H+ | cytosol | 4.6.1.1, 4.6.1.2 | emx:FKV68_21460 or len:LEP3755_10520 or ter:Tery_3412 or bof:FQV39_14950 or mmic:RN08_1798 or oxy:HCG48_24790 or dvm:DvMF_1407 or dsf:UWK_00157 or rhl:LPU83_pLPU83d0820 or msl:Msil_1887 or dsl:Dacsa_1495 or lfs:HFV01_24045 or mtun:MTUNDRAET4_3141 or ctm:Cabther_B0819 or rrs:RoseRS_2694 or rhz:RHPLAN_22740 or aba:Acid345_2395 or fre:Franean1_6440 or gba:J421_5846 or arp:NIES39_A07050 | -
3.6.4.9-RXN | H2O + ATP → ADP + Phosphate + H+ | cytosol | 3.6.1.15, 3.6.1.3, 3.6.1.5 | ele:Elen_1553 or pphr:APZ00_18185 or psub:Pelsub_P1803 or aaxa:NCTC10138_00241 or arx:ARZXY2_1274 or ele:Elen_0568 or llu:AKJ09_10523 or kur:ASO14_290 or cap:CLDAP_12340 or dvl:Dvul_0060 or das:Daes_3146 or gtl:EP073_03500 or saf:SULAZ_1426 or dmi:Desmer_1529 | -
2'-Deoxyguanosine 5'-diphosphate:oxidized-thioredoxin | GDP + trdrd ⇌ dGDP + H2O + trdox | cytosol | 1.17.4.1 | ele:Elen_2289 or ele:Elen_2288 or mtp:Mthe_1314 or saf:SULAZ_0115 | -
Dgmp Phosphotransferase | ATP + H+ + dGMP ⇌ ADP + dGDP | cytosol | 2.7.4.12, 2.7.4.8 | pvn:A7sIIA15_03470 or ele:Elen_1660 | -
Dgdp Phosphotransferase | ATP + dGDP ⇌ dGTP + ADP | cytosol | 2.7.4.6 | ele:Elen_1252 | -
dATP:pyruvate O2-phosphotransferase | Phosphoenolpyruvate + H+ + dGDP ⇌ Pyruvate + dGTP | cytosol | 2.7.1.40 | ele:Elen_1115 | -
GTP:pyruvate 2-O-phosphotransferase | GDP + Phosphoenolpyruvate + H+ ⇌ Pyruvate + GTP | cytosol | 2.7.1.40 | ele:Elen_1115 | -
dATP:pyruvate 2-O-phosphotransferase | Phosphoenolpyruvate + H+ + dADP ⇌ Pyruvate + dATP | cytosol | 2.7.1.40 | ele:Elen_1115 | -
Dadp Phosphotransferase | ATP + dADP ⇌ dATP + ADP | cytosol | 2.7.4.6 | ele:Elen_1252 | -
dGTP triphosphohydrolase | H2O + dGTP ⇌ Triphosphate + Deoxyguanosine + H+ | cytosol | 3.1.5.1 | ele:Elen_1719 or ele:Elen_1401 | -
2'-Deoxyguanosine 5'-triphosphate diphosphohydrolase | H2O + dGTP → PPi + 2 H+ + dGMP | cytosol | 3.6.1.-, 3.6.1.19 | ele:Elen_1954 | -
2'-Deoxyguanosine 5'-monophosphate phosphohydrolase | dGMP + H2O → Deoxyguanosine + Phosphate | cytosol | 3.1.3.5 | ele:Elen_0193 or gpa:GPA_27650 or bih:BIP78_1623 or emt:CPZ25_014430 or grc:GI584_21575 | -
2'-Deoxyadenosine 5'-diphosphate:oxidized-thioredoxin | ADP + trdrd ⇌ dADP + H2O + trdox | cytosol | 1.17.4.1 | ele:Elen_2289 or ele:Elen_2288 or mtp:Mthe_1314 or saf:SULAZ_0115 | -
Atp:Damp Phosphotransferase | ATP + H+ + dAMP ⇌ ADP + dADP | cytosol | 2.7.4.11, 2.7.4.3 | ele:Elen_2157 | -
5'-Nucleotidase | H2O + AMP → Adenosine + Phosphate | cytosol | 3.1.3.5 | ele:Elen_0193 or gpa:GPA_27650 or bih:BIP78_1623 or emt:CPZ25_014430 or grc:GI584_21575 | -
Purine Nucleoside Phosphorylase | Phosphate + Adenosine ⇌ Adenine + Ribose 1-phosphate | cytosol | 2.4.2.1 | ele:Elen_1889 | -
Adenine aminohydrolase | H2O + H+ + Adenine ⇌ NH3 + HYXN | cytosol | 3.5.4.2 | paee:R70331_27245 or awo:Awo_c23100 or ele:Elen_1972 | -
Hypoxanthine:Nad+ Oxidoreductase | HYXN + H2O + NAD ⇌ NADH + H+ + XAN | cytosol | 1.17.1.4 | agv:OJF2_12100 or dps:DP1724 or bsu:BSU32510 or six:BSY16_1103 or bcl:ABC3743 | -
Xanthine Dehydrogenase | XAN + H2O + NAD ⇌ Urate + NADH + H+ | cytosol | 1.1.1.204, 1.17.1.4 | agv:OJF2_12100 or dps:DP1724 or bsu:BSU32510 or six:BSY16_1103 or bcl:ABC3743 | -
Urate,Nadh:Oxygen Oxidoreductase (5-Hydroxyisourate Forming) | NADH + O2 + H+ + Urate → 5-Hydroxyisourate + H2O + NAD | cytosol | 1.14.13.113 | kgy:EHF36_08190 | -
Xmp:Pyrophosphate Phosphoribosyltransferase | PRPP + XAN → PPi + H+ + XMP | cytosol | 2.4.2.22, 2.4.2.8 | ele:Elen_2968 or ele:Elen_2897 | -
Xanthosine 5'-Phosphate Phosphohydrolase | XMP + H2O → Xanthosine + Phosphate | cytosol | 3.1.3.5 | ele:Elen_0193 or gpa:GPA_27650 or bih:BIP78_1623 or emt:CPZ25_014430 or grc:GI584_21575 | -
Gmp Synthetase | ATP + NH3 + XMP → PPi + AMP + 3 H+ + GMP | cytosol | 6.3.4.1, 6.3.5.2 | chv:CHELV3228_0390 or ele:Elen_0942 or gpa:GPA_31180 | -
5'-AMP nucleotidase | GMP + H2O ⇌ Guanosine + Phosphate | cytosol | 3.1.3.5 | ele:Elen_0193 or gpa:GPA_27650 or bih:BIP78_1623 or emt:CPZ25_014430 or grc:GI584_21575 | -
Guanylate Kinase | ATP + H+ + GMP ⇌ ADP + GDP | cytosol | 2.7.4.8 | pvn:A7sIIA15_03470 or ele:Elen_1660 | -
GMP synthase | H2O + ATP + L-Glutamine + XMP → PPi + AMP + L-Glutamate + 3 H+ + GMP | cytosol | 6.3.5.2 | chv:CHELV3228_0390 or ele:Elen_0942 or gpa:GPA_31180 | -
IMP dehydrogenase | H2O + NAD + IMP ⇌ NADH + H+ + XMP | cytosol | 1.1.1.205 | rsi:Runsl_5586 or mja:MJ_1616 or tbs:A3L01_00035 or ele:Elen_0407 or pyn:PNA2_0926 or halp:DOS48_04445 | -
Xanthosine:Orthophosphate Ribosyltransferase | XAN + Ribose 1-phosphate → Phosphate + Xanthosine | cytosol | 2.4.2.-, 2.4.2.1 | ele:Elen_1889 | -
Hypoxanthine Phosphoribosyltransferase | PRPP + HYXN → PPi + H+ + IMP | cytosol | 2.4.2.8 | ele:Elen_2897 | -
5'-AMP nucleotidase | IMP + H2O ⇌ Inosine + Phosphate | cytosol | 3.1.3.5, 3.1.3.99 | ele:Elen_0193 or gpa:GPA_27650 or bih:BIP78_1623 or emt:CPZ25_014430 or grc:GI584_21575 | -
ADENYLOSUCCINATE-SYNTHASE-RXN | GTP + L-Aspartate + IMP → Adenylosuccinate + Phosphate + GDP + 2 H+ | cytosol | 6.3.4.4 | ele:Elen_0035 | -
6-N-(1,2-dicarboxyethyl)AMP AMP-lyase | Adenylosuccinate ⇌ AMP + Fumarate | cytosol | 4.3.2.2 | aeq:AEQU_2016 or ele:Elen_0256 | -
6-N-(1,2-Dicarboxyethyl)Amp Amp-Lyase | SAICAR ⇌ AICAR + Fumarate | cytosol | 4.3.2.2 | aeq:AEQU_2016 or ele:Elen_0256 | -
10-Formyltetrahydrofolate:5'-phosphoribosyl-5-amino-4- | 10-Formyltetrahydrofolate + AICAR ⇌ FAICAR + Tetrahydrofolate | cytosol | 2.1.2.3 | ele:Elen_0728 | -
Phosphoribosylglycinamide Formyltransferase | 10-Formyltetrahydrofolate + GAR ⇌ H+ + Tetrahydrofolate + N-Formyl-GAR | cytosol | 2.1.2.2 | gpa:GPA_20380 | -
Phosphoribosylformylglycinamidine Synthase | H2O + ATP + L-Glutamine + N-Formyl-GAR → ADP + Phosphate + L-Glutamate + H+ + 5'-Phosphoribosylformylglycinamidine | cytosol | 6.3.5.3 | ele:Elen_0262 or hco:LOKO_01542 | -
Phosphoribosylformylglycinamidine Cyclo-Ligase | 5'-Phosphoribosylformylglycinamidine + ATP ⇌ AIR + ADP + Phosphate + H+ | cytosol | 6.3.3.1 | ruk:A4V00_16220 or eyy:EGYY_07500 or erm:EYR00_11420 or clt:CM240_2724 or bpro:PMF13cell1_05378 | -
IMP 1,2-hydrolase (decyclizing) | FAICAR → H2O + IMP | cytosol | 2.1.2.3, 3.5.4.10 | ele:Elen_0728 | -
Inosine:Phosphate Alpha-D-Ribosyltransferase | HYXN + Ribose 1-phosphate → Phosphate + Inosine | cytosol | 2.4.2.1, 2.4.2.15 | ele:Elen_1889 | -
Deoxyinosine:orthophosphate ribosyltransferase | HYXN + deoxyribose-1-phosphate → Deoxyinosine + Phosphate | cytosol | 2.4.2.1, 2.4.2.4 | ele:Elen_1889 | -
ADENPRIBOSYLTRAN-RXN | PRPP + Adenine → PPi + AMP + H+ | cytosol | 2.4.2.7, 2.4.2.8 | syf:Synpcc7942_2454 or ele:Elen_2897 | -
Deoxyadenosine:orthophosphate ribosyltransferase | Adenine + deoxyribose-1-phosphate → Phosphate + Deoxyadenosine | cytosol | 2.4.2.1 | ele:Elen_1889 | -
Purine Nucleoside Phosphorylase | Guanine + Ribose 1-phosphate → Phosphate + Guanosine | cytosol | 2.4.2.1, 2.4.2.15 | ele:Elen_1889 | -
2'-Deoxyadenosine 5'-monophosphate phosphohydrolase | dAMP + H2O → Deoxyadenosine + Phosphate | cytosol | 3.1.3.5 | ele:Elen_0193 or gpa:GPA_27650 or bih:BIP78_1623 or emt:CPZ25_014430 or grc:GI584_21575 | -
GTP diphosphohydrolase (diphosphate-forming) | H2O + GTP → PPi + 2 H+ + GMP | cytosol | 3.6.1.19, 3.6.1.8 | pphr:APZ00_18185 or ele:Elen_1954 | -
ATP Pyrophosphatase | H2O + ATP → PPi + AMP + 2 H+ | cytosol | 3.6.1.8 | pphr:APZ00_18185 | -
Sulfate Adenylyltransferase | APS + PPi → ATP + Sulfate | cytosol | 2.7.7.4 | actp:B6G06_02445 or mmr:Mmar10_2450 or taz:TREAZ_1731 or aol:S58_11700 or rpc:RPC_4017 or gdj:Gdia_3126 or pmob:HG718_01310 | -
Adenylylsulfate Kinase | ATP + APS ⇌ 3-phosphoadenylylsulfate + ADP + H+ | cytosol | 2.7.1.25 | mmr:Mmar10_2450 or taz:TREAZ_1731 or aol:S58_11700 or rpc:RPC_4017 or gdj:Gdia_3126 or pmob:HG718_01310 | -
ATP:carbamate phosphotransferase | ADP + 2 H+ + Carbamoylphosphate → ATP + CO2 + NH3 | cytosol | 2.7.2.2 | ele:Elen_0673 or eyy:EGYY_08470 or ele:Elen_1947 | -
5-carboxyamino-1-(5-phospho-D-ribosyl)imidazole carboxymutase | 5'-Phosphoribosyl-4-carboxy-5-aminoimidazole → 5-phosphoribosyl-5-carboxyaminoimidazole + H+ | cytosol | 5.4.99.18 | gpa:GPA_12260 | -
ATP:IDP phosphotransferase | IDP + ATP ⇌ ADP + ITP | cytosol | 2.7.4.6 | ele:Elen_1252 | -
Inosine 5'-triphosphate pyrophosphohydrolase | ITP + H2O → PPi + 2 H+ + IMP | cytosol | 3.6.1.-, 3.6.1.19, 3.6.1.8 | pphr:APZ00_18185 or ele:Elen_1954 | -
ATP:ADP phosphatransferase | → | several | - | ele:Elen_1252 | - Closed in the default model.
Gdp Phosphotransferase | ATP + GDP ⇌ ADP + GTP | cytosol | 2.7.4.6 | ele:Elen_1252 | -
Atp:Didp Phosphotransferase | dIDP + ATP ⇌ dITP + ADP | cytosol | 2.7.4.6 | ele:Elen_1252 | -
2'-Deoxyinosine-5'-triphosphate pyrophosphohydrolase | H2O + dITP → dIMP + PPi + 2 H+ | cytosol | 3.6.1.-, 3.6.1.19 | ele:Elen_1954 | -
Adenylokinase | ATP + AMP + H+ ⇌ 2 ADP | cytosol | 2.7.4.3 | ele:Elen_2157 | -
Glutamine Ribosylpyrophosphate 5-Phosphate Amidotransferase | H2O + L-Glutamine + PRPP → PPi + L-Glutamate + H+ + 5-Phosphoribosylamine | cytosol | 2.4.2.14 | ele:Elen_0757 or ele:Elen_0724 | -
Phosphoribosylglycinamide Synthetase | Glycine + 5-Phosphoribosylamine + ATP → GAR + ADP + Phosphate + H+ | cytosol | 6.3.4.13 | ele:Elen_0036 | -
P1,P4-Bis(5'-nucleosyl)-tetraphosphate nucleotidohydrolase | XppppX + H2O → XTP + H+ + XMP | cytosol | 3.6.1.17 | mbg:BN140_2478 | -
XTP pyrophosphohydrolase | XTP + H2O → PPi + 2 H+ + XMP | cytosol | 3.6.1.-, 3.6.1.19, 3.6.1.66 | ele:Elen_1954 | -
Bis(5'-Nucleosyl)-Tetraphosphatase (Asymmetrical) | GppppG + H2O → GTP + H+ + GMP | cytosol | 3.6.1.17 | mbg:BN140_2478 | -
Phosphoribosylaminoimidazole-Succinocarboxamide Synthetase | ATP + L-Aspartate + 5'-Phosphoribosyl-4-carboxy-5-aminoimidazole → ADP + Phosphate + 2 H+ + SAICAR | cytosol | 6.3.2.6 | gpa:GPA_11350 or mik:FOE78_19025 | -
Guanine Deaminase | H2O + H+ + Guanine → NH3 + XAN | cytosol | 3.5.4.3 | orn:DV701_18045 | -
Diphosphate 5-Phospho-Alpha-D-Ribosyltransferase | PRPP + Guanine → PPi + H+ + GMP | cytosol | 2.4.2.22, 2.4.2.7, 2.4.2.8 | syf:Synpcc7942_2454 or ele:Elen_2968 or ele:Elen_2897 | -
1-(5'-Phosphoribosyl)-5-Amino-4-Imidazolecarboxamide:Pyrophosphate Phosphoribosyltransferase | 5-Amino-4-imidazolecarboxyamide + PRPP → AICAR + PPi + H+ | cytosol | 2.4.2.7 | syf:Synpcc7942_2454 | -
Gtp Diphosphokinase | ATP + GTP ⇌ AMP + 2 H+ + Guanosine 5'-triphosphate,3'-diphosphate | cytosol | 2.7.6.5 | ele:Elen_2720 or ele:Elen_0219 | -
Guanosine-5'-Triphosphate,3'-Diphosphate Pyrophosphatase | Guanosine 5'-triphosphate,3'-diphosphate + H2O → Guanosine 3',5'-bis(diphosphate) + Phosphate + H+ | cytosol | 3.6.1.11, 3.6.1.40 | ele:Elen_0720 or ele:Elen_0575 | -
Guanosine-3',5'-bis(diphosphate) 3'-pyrophosphohydrolase | H2O + Guanosine 3',5'-bis(diphosphate) → PPi + GDP | cytosol | 3.1.7.2 | ele:Elen_2720 | -
APS:ATP adenylyltransferase | ATP + APS → Sulfate + H+ + AppppA | cytosol | 2.7.7.53 | mdu:MDUV_43190 | -
P1,P4-Bis(5'-Adenosyl)-Tetraphosphate Adenylohydrolase | AppppA + H2O ⇌ ATP + AMP + H+ | cytosol | 3.6.1.17, 3.6.1.61 | mbg:BN140_2478 | -
ADP:ATP adenylyltransferase | ATP + ADP → Phosphate + H+ + AppppA | cytosol | 2.7.7.53 | mdu:MDUV_43190 | -
Deoxyguanosine:orthophosphate ribosyltransferase | deoxyribose-1-phosphate + Guanine → Phosphate + Deoxyguanosine | cytosol | 2.4.2.1, 2.4.2.4 | ele:Elen_1889 | -
2',3'-Cyclic GMP 3'-nucleotidohydrolase | 2',3'-Cyclic GMP + H2O ⇌ Gp + H+ | cytosol | 3.1.4.16 | grc:GI584_21575 | -
3'-nucleotidase (GMP) | H2O + Gp → Phosphate + Guanosine | cytosol | 3.1.3.6 | grc:GI584_21575 | -
2',3'-Cyclic AMP 3'-nucleotidohydrolase | 2',3'-Cyclic AMP + H2O ⇌ 3'-AMP + H+ | cytosol | 3.1.4.16 | grc:GI584_21575 | -
3'-Adenosine monophosphate phosphohydrolase | H2O + 3'-AMP → Phosphate + Adenosine | cytosol | 3.1.3.6 | grc:GI584_21575 | -
Adp-Ribose Pyrophosphatase | ADPribose + H2O → AMP + 2 H+ + ribose-5-phosphate | cytosol | 3.6.1.-, 3.6.1.13, 3.6.1.21 | ele:Elen_0389 | -

Genes: emx:FKV68_21460, len:LEP3755_10520, ter:Tery_3412, bof:FQV39_14950, mmic:RN08_1798, oxy:HCG48_24790, dvm:DvMF_1407, dsf:UWK_00157, rhl:LPU83_pLPU83d0820, msl:Msil_1887, dsl:Dacsa_1495, lfs:HFV01_24045, mtun:MTUNDRAET4_3141, ctm:Cabther_B0819, rrs:RoseRS_2694, rhz:RHPLAN_22740, aba:Acid345_2395, fre:Franean1_6440, gba:J421_5846, arp:NIES39_A07050, ele:Elen_1553, pphr:APZ00_18185, psub:Pelsub_P1803, aaxa:NCTC10138_00241, arx:ARZXY2_1274, ele:Elen_0568, llu:AKJ09_10523, kur:ASO14_290, cap:CLDAP_12340, dvl:Dvul_0060, das:Daes_3146, gtl:EP073_03500, saf:SULAZ_1426, dmi:Desmer_1529, ele:Elen_2289, ele:Elen_2288, mtp:Mthe_1314, saf:SULAZ_0115, ele:Elen_0193, gpa:GPA_27650, bih:BIP78_1623, emt:CPZ25_014430, grc:GI584_21575, ele:Elen_0035, ele:Elen_1954, ruk:A4V00_16220, eyy:EGYY_07500, erm:EYR00_11420, clt:CM240_2724, bpro:PMF13cell1_05378, actp:B6G06_02445, mmr:Mmar10_2450, taz:TREAZ_1731, aol:S58_11700, rpc:RPC_4017, gdj:Gdia_3126, pmob:HG718_01310, pvn:A7sIIA15_03470, ele:Elen_1660, aeq:AEQU_2016, ele:Elen_0256, agv:OJF2_12100, dps:DP1724, bsu:BSU32510, six:BSY16_1103, bcl:ABC3743, ele:Elen_0036, chv:CHELV3228_0390, ele:Elen_0942, gpa:GPA_31180, rsi:Runsl_5586, mja:MJ_1616, tbs:A3L01_00035, ele:Elen_0407, pyn:PNA2_0926, halp:DOS48_04445, ele:Elen_0720, ele:Elen_0575, ele:Elen_0673, eyy:EGYY_08470, ele:Elen_1947, kgy:EHF36_08190, gpa:GPA_12260, ele:Elen_1252, ele:Elen_2157, ele:Elen_1115, ele:Elen_1719, ele:Elen_1401, ele:Elen_0757, ele:Elen_0724, mbg:BN140_2478, paee:R70331_27245, awo:Awo_c23100, ele:Elen_1972, gpa:GPA_11350, mik:FOE78_19025, orn:DV701_18045, syf:Synpcc7942_2454, ele:Elen_2897, ele:Elen_2968, ele:Elen_2720, ele:Elen_0219, mdu:MDUV_43190, gpa:GPA_20380, bsca:BBSC_0132, pchi:PC41400_28730, fsy:FsymDg_3445, ele:Elen_0262, hco:LOKO_01542, ele:Elen_1889, ele:Elen_0389, ele:Elen_0728

Subsystem: Purine metabolism